Model Exported from COBRA Toolbox (emilpaulitz/PCM): MetaCyc:UMP biosynthesis I
Organism: an organism or community that the file does not name
4 reactions and 2 genes.

1. CBP synthase, EC 6.3.5.5
   H2O, water + 2 Adenosine 5-triphosphate + Glutamine + Bicarbonate -> 2 Adenosine 5-diphosphate + Orthophosphate + Glutamate + 2 H+, proton + Carbamoyl phosphate  (chloroplast)
   Genes: ATBay_0_1G36850 and ATBay_0_3G36840

2. orotidine-5'-phosphate:diphosphate phospho-alpha-D-ribosyl-transferase (reversible)
   2 H+, proton + Orotate + 5-Phosphoribosyl 1-pyrophosphate -> Diphosphate, Pyrophosphate + Orotidine 5'-phosphate  (chloroplast)
   Note: Evidence and GPR from Uniprot or BRENDA

3. orotidine-5'-phosphate:diphosphate phospho-alpha-D-ribosyl-transferase
   Diphosphate, Pyrophosphate + Orotidine 5'-phosphate -> 2 H+, proton + Orotate + 5-Phosphoribosyl 1-pyrophosphate  (chloroplast)
   Note: Evidence and GPR from Uniprot or BRENDA

4. orotidine-5'-phosphate carboxy-lyase (UMP-forming)
   Orotidine 5'-phosphate -> 2 H+, proton + Uridine 5-phosphate + CO2, carbon dioxide  (chloroplast)
   Note: Evidence and GPR from Uniprot or BRENDA

Genes: ATBay_0_1G36850, ATBay_0_3G36840